One subsystem of 861.4 (emmamglass/ProbioticsAndWomensHealth), a genome-scale metabolic model of Fusobacterium ulcerans: 3 reactions and 8 genes.
The model file names no subsystems; reactions are grouped by the subsystem or pathway that their identifiers have in BiGG, VMH, KEGG or MetaCyc, so a group may be only a fragment of its pathway.
The model names genes by KEGG entries, such as ful:C4N20_01465. These are probably homologs, not this organism's own genes.

reaction | equation | compartment | EC | gene rule | PMID
Acetyl-Coa:Phosphate Acetyltransferase | Phosphate + Acetyl-CoA ⇌ Acetylphosphate + CoA | cytosol | 2.3.1.8 | ful:C4N20_01465 or ful:C4N20_11090 or rtg:NCTC13098_06494 | -
Acetate Kinase (Ec:2.7.2.1) | ATP + Acetate ⇌ ADP + Acetylphosphate | cytosol | 2.7.2.1, 2.7.2.15 | ful:C4N20_11085 | -
(5-L-Glutamyl)-Peptide:Taurine 5-Glutamyltransferase | (5-L-Glutamyl)-peptide + Taurine ⇌ 5-Glutamyl-taurine + Peptide | cytosol | 2.3.2.2 | ful:C4N20_10040 or ful:C4N20_09780 or ful:C4N20_10035 or ful:C4N20_00880 | -

Subsystem: Taurine and hypotaurine metabolism